One subsystem of Peptostreptococcus_stomatis_DSM_17678 (TobyL98/RP2_gutFBA), a genome-scale metabolic model of Peptostreptococcus stomatis DSM 17678: 14 reactions and 14 genes.

1. beta-D-Glucose-6-phosphateNADP+ 1-oxoreductase, EC 1.1.1.363, 1.1.1.49
   NADP+ + beta-D-glucose 6-phosphate <=> H+ + NADPH + 6-phospho-D-glucono-1,5-lactone  (cytosol)
   Genes: 596315.3.peg.1655

2. glucose 6-phosphate dehydrogenase, EC 1.1.1.363, 1.1.1.49
   NADP+ + D-Glucose 6-phosphate <=> H+ + NADPH + 6-phospho-D-glucono-1,5-lactone  (cytosol)
   Genes: 596315.3.peg.1655

3. 6-phosphogluconolactonase, EC 3.1.1.31
   H2O + 6-phospho-D-glucono-1,5-lactone => H+ + 6-Phospho-D-gluconate  (cytosol)
   Genes: 596315.3.peg.59

4. phosphogluconate dehydrogenase, EC 1.1.1.351, 1.1.1.44
   NADP+ + 6-Phospho-D-gluconate => NADPH + CO2 + D-ribulose 5-phosphate(2-)  (cytosol)
   Genes: 596315.3.peg.1654

5. ribulose 5-phosphate 3-epimerase, EC 5.1.3.1
   D-ribulose 5-phosphate(2-) <=> D-xylulose 5-phosphate(2-)  (cytosol)
   Genes: g.2602.peg.438

6. transketolase, EC 2.2.1.1
   alpha-D-Ribose 5-phosphate + D-xylulose 5-phosphate(2-) <=> Glyceraldehyde 3-phosphate + Sedoheptulose 7-phosphate  (cytosol)
   Genes: 596315.3.peg.111 or 596315.3.peg.624 or 596315.3.peg.625

7. transaldolase, EC 2.2.1.2
   Glyceraldehyde 3-phosphate + Sedoheptulose 7-phosphate <=> D-Erythrose 4-phosphate + D-Fructose 6-phosphate  (cytosol)
   Genes: 596315.3.peg.1096

8. Sedoheptulose 1,7-bisphosphate D-glyceraldehyde-3-phosphate-lyase, EC 4.1.2, 4.1.2.13
   Sedoheptulose 1,7-bisphosphate <=> D-Erythrose 4-phosphate + Dihydroxyacetone phosphate  (cytosol)
   Genes: g.2602.peg.1323

9. transketolase, EC 2.2.1.1
   D-Erythrose 4-phosphate + D-xylulose 5-phosphate(2-) <=> Glyceraldehyde 3-phosphate + D-Fructose 6-phosphate  (cytosol)
   Genes: 596315.3.peg.111 or 596315.3.peg.624 or 596315.3.peg.625

10. ATPSedoheptulose 7-phosphate 1-phosphotransferase, EC 2.7.1, 2.7.1.11
   ATP + Sedoheptulose 7-phosphate => H+ + ADP + Sedoheptulose 1,7-bisphosphate  (cytosol)
   Genes: g.2602.peg.481

11. ribose-5-phosphate isomerase, EC 5.3.1.6
   alpha-D-Ribose 5-phosphate <=> D-ribulose 5-phosphate(2-)  (cytosol)
   Genes: 596315.3.peg.1044

12. phosphogluconate dehydrogenase, NAD-dependent
   NAD+ + 6-Phospho-D-gluconate => CO2 + NADH + D-ribulose 5-phosphate(2-)  (cytosol)
   Genes: g.2602.peg.726

13. phosphopentomutase, EC 5.4.2, 5.4.2.2, 5.4.2.7
   alpha-D-Ribose 1-phosphate <=> alpha-D-Ribose 5-phosphate  (cytosol)
   Genes: g.2602.peg.1361

14. phosphoribosylpyrophosphate synthetase, EC 2.7.6.1
   ATP + alpha-D-Ribose 5-phosphate <=> H+ + AMP + 5-Phospho-alpha-D-ribose 1-diphosphate  (cytosol)
   Genes: g.2602.peg.787

Subsystem: Pentose phosphate pathway